Phenylalanine, tyrosine and tryptophan biosynthesis - Helicobacter pylori HUP-B14
KEGG pathway hcn00400
Organism: Helicobacter pylori HUP-B14 (Prokaryotes > Bacteria > Campylobacterota > Helicobacter)
Derived from the reference map by orthology, which does not show that the pathway is active here.
Class: Metabolism > Amino acid metabolism

## Shikimate pathway, phosphoenolpyruvate + erythrose-4P => chorismate (module M00022, complete in this genome)
(1) Phosphoenolpyruvate + D-Erythrose 4-phosphate => 2-Dehydro-3-deoxy-D-arabino-heptonate 7-phosphate. Phosphoenolpyruvate + D-Erythrose 4-phosphate + H2O <=> 2-Dehydro-3-deoxy-D-arabino-heptonate 7-phosphate + Orthophosphate (R01826, EC 2.5.1.54). Catalysed by 3-deoxy-7-phosphoheptulonate synthase: HPB14_00640.
(2) 2-Dehydro-3-deoxy-D-arabino-heptonate 7-phosphate => 3-Dehydroquinate. 2-Dehydro-3-deoxy-D-arabino-heptonate 7-phosphate <=> 3-Dehydroquinate + Orthophosphate (R03083, EC 4.2.3.4). Catalysed by 3-dehydroquinate synthase: aroB (HPB14_01400).
(3) 3-Dehydroquinate <=> 3-Dehydroshikimate. 3-Dehydroquinate <=> 3-Dehydroshikimate + H2O (R03084, EC 4.2.1.10). Catalysed by 3-dehydroquinate dehydratase II: HPB14_02000.
(4) 3-Dehydroshikimate <=> Shikimate. Shikimate + NADP+ <=> 3-Dehydroshikimate + NADPH + H+ (R02413, EC 1.1.1.25). Catalysed by shikimate dehydrogenase: aroE (HPB14_05940).
(5) Shikimate => Shikimate 3-phosphate. ATP + Shikimate <=> ADP + Shikimate 3-phosphate (R02412, EC 2.7.1.71). Catalysed by shikimate kinase: aroK (HPB14_00760).
(6) Shikimate 3-phosphate <=> 5-O-(1-Carboxyvinyl)-3-phosphoshikimate. Phosphoenolpyruvate + Shikimate 3-phosphate <=> Orthophosphate + 5-O-(1-Carboxyvinyl)-3-phosphoshikimate (R03460, EC 2.5.1.19). Catalysed by 3-phosphoshikimate 1-carboxyvinyltransferase: HPB14_04900.
(7) 5-O-(1-Carboxyvinyl)-3-phosphoshikimate => Chorismate. 5-O-(1-Carboxyvinyl)-3-phosphoshikimate <=> Chorismate + Orthophosphate (R01714, EC 4.2.3.5). Catalysed by chorismate synthase: HPB14_03355.

## Tryptophan biosynthesis, chorismate => tryptophan (module M00023, complete in this genome)
(1) Chorismate => Anthranilate. Chorismate + Ammonia <=> Anthranilate + Pyruvate + H2O (R00985, EC 4.1.3.27). Catalysed by anthranilate synthase component I: HPB14_06135; anthranilate synthase component II: HPB14_06140. Alternatively: Chorismate + L-Glutamine <=> Anthranilate + Pyruvate + L-Glutamate (R00986, EC 4.1.3.27). Catalysed by anthranilate synthase component I: HPB14_06135; anthranilate synthase component II: HPB14_06140.
(2) Anthranilate <=> N-(5-Phospho-D-ribosyl)anthranilate. N-(5-Phospho-D-ribosyl)anthranilate + Diphosphate <=> Anthranilate + 5-Phospho-alpha-D-ribose 1-diphosphate (R01073, EC 2.4.2.18). Catalysed by anthranilate phosphoribosyltransferase: trpD (HPB14_06145).
(3) N-(5-Phospho-D-ribosyl)anthranilate <=> 1-(2-Carboxyphenylamino)-1-deoxy-D-ribulose 5-phosphate (R03509, EC 5.3.1.24). Catalysed by indole-3-glycerol phosphate synthase / phosphoribosylanthranilate isomerase: HPB14_06150.
(4) 1-(2-Carboxyphenylamino)-1-deoxy-D-ribulose 5-phosphate <=> Indoleglycerol phosphate. 1-(2-Carboxyphenylamino)-1-deoxy-D-ribulose 5-phosphate <=> Indoleglycerol phosphate + CO2 + H2O (R03508, EC 4.1.1.48). Catalysed by indole-3-glycerol phosphate synthase: HPB14_01365; indole-3-glycerol phosphate synthase / phosphoribosylanthranilate isomerase: HPB14_06150.
(5) Indoleglycerol phosphate <=> L-Tryptophan. L-Serine + Indoleglycerol phosphate <=> L-Tryptophan + D-Glyceraldehyde 3-phosphate + H2O (R02722, EC 4.2.1.20). Catalysed by tryptophan synthase alpha chain: trpA (HPB14_06160); tryptophan synthase beta chain: HPB14_06155.

## Tyrosine biosynthesis, chorismate => HPP => tyrosine (module M00025, partly present)
(1) Chorismate <=> Prephenate (R01715, EC 5.4.99.5). Catalysed by chorismate mutase: HPB14_01440.
(2) Prephenate <=> 3-(4-Hydroxyphenyl)pyruvate. Prephenate + NAD+ <=> 3-(4-Hydroxyphenyl)pyruvate + CO2 + NADH + H+ (R01728, EC 1.3.1.12). Catalysed by prephenate dehydrogenase: HPB14_06695.
(3) 3-(4-Hydroxyphenyl)pyruvate <=> L-Tyrosine. L-Tyrosine + 2-Oxoglutarate <=> 3-(4-Hydroxyphenyl)pyruvate + L-Glutamate (R00734, EC 2.6.1.1). Catalysed by aspartate aminotransferase: HPB14_03325.

## Further reactions
- Phenylpyruvate <=> L-Phenylalanine. L-Phenylalanine + 2-Oxoglutarate <=> Phenylpyruvate + L-Glutamate (R00694, EC 2.6.1.1). Catalysed by aspartate aminotransferase: HPB14_03325.
- Indoleglycerol phosphate <=> Indole. Indoleglycerol phosphate <=> Indole + D-Glyceraldehyde 3-phosphate (R02340, EC 4.2.1.20). Catalysed by tryptophan synthase alpha chain: trpA; tryptophan synthase beta chain: HPB14_06155.
- Indole => L-Tryptophan. L-Serine + Indole <=> L-Tryptophan + H2O (R00674, EC 4.2.1.20). Catalysed by tryptophan synthase alpha chain: trpA; tryptophan synthase beta chain: HPB14_06155.

## Modules complete in this genome
- Shikimate pathway, phosphoenolpyruvate + erythrose-4P => chorismate (M00022)
- Tryptophan biosynthesis, chorismate => tryptophan (M00023)
